Escherichia coli K12 SEED model (ModelSEED/ProjectNotebooks): Sulfur metabolism
Organism: Escherichia coli K-12
3 reactions and 4 genes.
The model file names no subsystems; reactions are grouped by the subsystem or pathway that their identifiers have in BiGG, VMH, KEGG or MetaCyc, so a group may be only a fragment of its pathway.

reaction | equation | compartment | EC | gene rule | PMID
adenosine 3',5'-bisphosphate,sulfite:oxidized-thioredoxin oxidoreductase | 3-phosphoadenylylsulfate + trdrd -> Adenosine 3-5-bisphosphate + Sulfite + trdox | cytosol | 1.8.4.8 | peg.2718 | -
hydrogen-sulfide:NADP+ oxidoreductase | 3 H2O + 3 NADP + H2S <-> 3 NADPH + 4 H+ + Sulfite | cytosol | 1.8.1.2 | (peg.2719) or (peg.2720) | -
thiosulfate:cyanide sulfurtranserase | HCN + H2S2O3 -> Sulfite + Thiocyanate | cytosol | 2.8.1.1 | peg.3359 | -

Genes: peg.2718, peg.2719, peg.2720, peg.3359